Draft network from reut: Reactions with no subsystem
Organism: Ralstonia pseudosolanacearum GMI1000
8 reactions.

reaction | equation | compartment | EC | gene rule | PMID
Phospholipid | 0.927 pe + 0.093 clpn + 0.283 pg => PHOSPHOLIPID | cytosol | - | - | -
Biomass | 0.0495 PHOSPHOLIPID + 0.031 DNA + 0.06 PEPTIDO + 0.03 CAV + 0.06 RNA + 0.034 LPS + 15.3 ATP C10H12N5O13P3 + 0.68 Protein + 0.055 CARBO => 15.3 Phosphate + BIOMASS + 15.3 ADP C10H12N5O10P2 | cytosol | - | - | -
RNA | 0.747 UTP C9H11N2O15P3 + 0.75 GTP C10H12N5O14P3 + 0.631 ATP C10H12N5O13P3 + 0.998 CTP C9H12N3O14P3 => RNA + 1.25 ADP C10H12N5O10P2 + 1.25 Phosphate | cytosol | 2.7.7.6 | - | -
Carbohydrate (CARBO) | 0.984 UDP-N-acetyl-D-galactosamine + 3.937 udpnag => CARBO + 4.921 UDP C9H11N2O12P2 | cytosol | - | - | -
Cofactors and vitamins (CAV) | 0.418 thiamin + 0.656 Pyridoxine + 0.141 FAD + 0.167 NAD+ + 0.243 FMN C17H19N4O9P + 0.149 NADP+ + 0.145 CoA + 0.249 thf + 0.14 uq => CAV | cytosol | - | - | -
DNA | 1.054 DCTP C9H12N3O13P3 + 0.564 DATP C10H12N5O12P3 + 1.054 DGTP C10H12N5O13P3 + 0.564 DTTP C10H13N2O14P3 + 4.4 ATP C10H12N5O13P3 => 4.4 Phosphate + DANN + 4.4 ADP C10H12N5O10P2 | cytosol | 2.7.7.7 | - | -
Maintenance | ATP C10H12N5O13P3 + H2O => H+ + Phosphate + ADP C10H12N5O10P2 | cytosol | - | - | -
Protein | 0.687 val + 0.997 pro + 1.135 gly + 0.115 cys + 0.764 thr + 1.211 ala + 0.456 arg + 0.369 asn + 0.43 phe + 0.223 his + 0.159 met + 0.522 leu + 0.369 asp + 0.008 trp + 0.512 glu + 0.512 gln + 40 ATP C10H12N5O13P3 + 0.222 tyr + 0.306 ile + 0.189 lys + 0.421 ser => Protein + 40 ADP C10H12N5O10P2 | cytosol | - | - | -